One subsystem of AGORA2 Escherichia coli KTE155, a genome-scale metabolic model of Escherichia coli KTE155, version 2.01: 9 reactions and 10 genes.

- Fe2+ + Protoporphyrin => 2 H+ + Protoheme in the cytosol. Ferrochelatase, Cytosol, encoded by A319_RS17185. MetaNetX MNXR70157.
- Farnesyl diphosphate + H2O + Protoheme => Heme O + Diphosphate in the cytosol. Heme O synthase (EC 2.5.1.-), encoded by A319_RS17455. MetaNetX MNXR83103.
- L-Glutamate 1-semialdehyde <=> 5-Amino-4-oxopentanoate in the cytosol. glutamate-1-semialdehyde aminotransferase (EC 5.4.3.8), encoded by A319_RS18580. MetaNetX MNXR2422.
- 2 5-Amino-4-oxopentanoate => 2 H2O + H+ + Porphobilinogen in the cytosol. Porphobilinogen Synthase (EC 4.2.1.24), encoded by A319_RS17720. Rhea 24067; KEGG R00036; MetaNetX MNXR103095.
- H2O + 4 Porphobilinogen => Hydroxymethylbilane + 4 Ammonium in the cytosol. Hydroxymethylbilane Synthase (EC 2.5.1.61, 4.3.1.8), encoded by A319_RS00980. Rhea 13188; KEGG R00084; MetaNetX MNXR100658.
- Hydroxymethylbilane => H2O + Uroporphyrinogen III in the cytosol. Uroporphyrinogen-Iii Synthase (EC 4.2.1.75), encoded by A319_RS00985 or (A319_RS17875 or WP_001275859.1). KEGG R03165; MetaNetX MNXR105139.
- 4 H+ + Uroporphyrinogen III => 4 CO2 + Coproporphyrinogen III in the cytosol. Uroporphyrinogen Decarboxylase (Uroporphyrinogen Iii) (EC 4.1.1.37), encoded by A319_RS00060. KEGG R03197; MetaNetX MNXR105140.
- Coproporphyrinogen III + 2 H+ + O2 => 2 CO2 + 2 H2O + Protoporphyrinogen IX in the cytosol. Coproporphyrinogen Oxidase (O2 Required) (EC 1.3.3.3), encoded by A319_RS07735. Rhea 18260; KEGG R03220; MetaNetX MNXR96880.
- UroporphyrinogenI + 4 H+ => 4 CO2 + Coproporphyrinogen I in the cytosol. uroporphyrinogen decarboxylase (uroporphyrinogen I) (EC 4.1.1.37), encoded by A319_RS00060. MetaNetX MNXR5289.

Subsystem: Heme synthesis